# Biosynthesis of nucleotide sugars - Anoplophora glabripennis (Asian longhorned beetle)
KEGG pathway agb01250
Organism: Anoplophora glabripennis (Asian longhorned beetle) (Eukaryotes > Animals > Insects > Coleoptera)
The steps and any description are KEGG's general ones. This genome's genes are matched to them by orthology.
Class: Pathway map

[UDP-GlcNAc biosynthesis, eukaryotes, Fru-6P => UDP-GlcNAc (module M00892, complete in this genome)]
1) D-Fructose 6-phosphate => D-Glucosamine 6-phosphate. L-Glutamine + D-Fructose 6-phosphate <=> L-Glutamate + D-Glucosamine 6-phosphate (R00768, EC 2.6.1.16). Catalysed by glutamine---fructose-6-phosphate transaminase (isomerizing): 108910824.
2) D-Glucosamine 6-phosphate => N-Acetyl-D-glucosamine 6-phosphate. Acetyl-CoA + D-Glucosamine 6-phosphate <=> CoA + N-Acetyl-D-glucosamine 6-phosphate (R02058, EC 2.3.1.4). Catalysed by glucosamine-phosphate N-acetyltransferase: Gnpnat (108910946).
3) N-Acetyl-D-glucosamine 6-phosphate <=> N-Acetyl-alpha-D-glucosamine 1-phosphate (R08193, EC 5.4.2.3). Catalysed by phosphoacetylglucosamine mutase: nst (108915003).
4) N-Acetyl-alpha-D-glucosamine 1-phosphate => UDP-N-acetyl-alpha-D-glucosamine. UTP + N-Acetyl-alpha-D-glucosamine 1-phosphate <=> Diphosphate + UDP-N-acetyl-alpha-D-glucosamine (R00416, EC 2.7.7.23). Catalysed by UDP-N-acetylglucosamine/UDP-N-acetylgalactosamine diphosphorylase: 108908813, 108916987.

[UDP-Glc biosynthesis, Glc => UDP-Glc (module M00549, complete in this genome)]
1) alpha-D-Glucose => alpha-D-Glucose 6-phosphate. ATP + alpha-D-Glucose <=> ADP + alpha-D-Glucose 6-phosphate (R01786, EC 2.7.1.1). Catalysed by hexokinase: 108909796, 108916327.
2) alpha-D-Glucose 6-phosphate => D-Glucose 1-phosphate. D-Glucose 1-phosphate <=> alpha-D-Glucose 6-phosphate (R00959, EC 5.4.2.2). Catalysed by phosphoglucomutase: Pgm1 (108908552); phosphoglucomutase / phosphopentomutase: 108905847.
3) D-Glucose 1-phosphate => UDP-glucose. UTP + D-Glucose 1-phosphate <=> Diphosphate + UDP-glucose (R00289, EC 2.7.7.9). Catalysed by UTP--glucose-1-phosphate uridylyltransferase: 108914349.

[GDP-Man biosynthesis, Man => GDP-Man (module M01015, complete in this genome)]
1) D-Mannose => D-Mannose 6-phosphate. ATP + D-Mannose <=> ADP + D-Mannose 6-phosphate (R01326, EC 2.7.1.1). Catalysed by hexokinase: 108909796, 108916327.
2) D-Mannose 6-phosphate <=> D-Mannose 1-phosphate (R01818, EC 5.4.2.8). Catalysed by phosphomannomutase: 108907275.
3) D-Mannose 1-phosphate => GDP-mannose. GTP + D-Mannose 1-phosphate <=> Diphosphate + GDP-mannose (R00885, EC 2.7.7.13). Catalysed by mannose-1-phosphate guanylyltransferase: Gmppa (108905111), 108906806, 108907758, 111691615.

[UDP-Gal biosynthesis, Gal => UDP-Gal (module M00554, complete in this genome)]
1) alpha-D-Galactose => alpha-D-Galactose 1-phosphate. ATP + alpha-D-Galactose <=> ADP + alpha-D-Galactose 1-phosphate (R01092, EC 2.7.1.6). Catalysed by galactokinase: 108916337.
2) alpha-D-Galactose 1-phosphate => UDP-alpha-D-galactose. UDP-glucose + alpha-D-Galactose 1-phosphate <=> D-Glucose 1-phosphate + UDP-alpha-D-galactose (R00955, EC 2.7.7.12). Catalysed by UDPglucose--hexose-1-phosphate uridylyltransferase: 108907667.

[GDP-L-Fuc biosynthesis, GDP-Man => GDP-L-Fuc (module M01016, complete in this genome)]
1) GDP-mannose => GDP-4-dehydro-6-deoxy-D-mannose. GDP-mannose <=> GDP-4-dehydro-6-deoxy-D-mannose + H2O (R00888, EC 4.2.1.47). Catalysed by GDPmannose 4,6-dehydratase: Gmd (108909866).
2) GDP-4-dehydro-6-deoxy-D-mannose => GDP-L-fucose. GDP-L-fucose + NADP+ <=> GDP-4-dehydro-6-deoxy-D-mannose + NADPH + H+ (R05692, EC 1.1.1.271). Catalysed by GDP-L-fucose synthase: Gmer (108906988).

[UDP-Xyl/L-Ara biosynthesis, UDP-Glc => UDP-Xyl => UDP-L-Ala (module M00997, partly present)]
1) UDP-glucose => UDP-glucuronate. UDP-glucose + H2O + 2 NAD+ <=> UDP-glucuronate + 2 NADH + 2 H+ (R00286, EC 1.1.1.22). Catalysed by UDPglucose 6-dehydrogenase: 108915237, 108915240.
2) UDP-glucuronate => UDP-D-xylose. UDP-glucuronate <=> UDP-D-xylose + CO2 (R01384, EC 4.1.1.35). Catalysed by UDP-glucuronate decarboxylase: 108916260.
3) UDP-D-xylose <=> UDP-L-arabinose. Reaction R01473. No gene is listed for this step.

[Further reactions]
  N-Acetyl-D-mannosamine 6-phosphate => N-Acetylneuraminate 9-phosphate. N-Acetylneuraminate 9-phosphate + Orthophosphate <=> N-Acetyl-D-mannosamine 6-phosphate + Phosphoenolpyruvate + H2O (R04435, EC 2.5.1.56, 2.5.1.57). Catalysed by sialic acid synthase: NANS (108917229).
  N-Acetylneuraminate 9-phosphate => N-Acetylneuraminate. N-Acetylneuraminate 9-phosphate + H2O <=> N-Acetylneuraminate + Orthophosphate (R01805, EC 3.1.3.29). Catalysed by N-acylneuraminate-9-phosphatase: 108911514.
  D-Fructose 6-phosphate <=> D-Mannose 6-phosphate. D-Mannose 6-phosphate <=> D-Fructose 6-phosphate (R00772, EC 5.3.1.8). Catalysed by mannose-6-phosphate isomerase: Mpi (108908630).
  N-Acetyl-alpha-D-galactosamine 1-phosphate => UDP-N-acetyl-D-galactosamine. UTP + N-Acetyl-alpha-D-galactosamine 1-phosphate <=> Diphosphate + UDP-N-acetyl-D-galactosamine (R10183, EC 2.7.7.83). Catalysed by UDP-N-acetylglucosamine/UDP-N-acetylgalactosamine diphosphorylase: 108908813, 108916987.
  D-Mannose 6-phosphate => 3-Deoxy-D-glycero-D-galacto-non-2-ulopyranosonate 9-phosphate. Phosphoenolpyruvate + D-Mannose 6-phosphate + H2O <=> 3-Deoxy-D-glycero-D-galacto-non-2-ulopyranosonate 9-phosphate + Orthophosphate (R11439, EC 2.5.1.132). Catalysed by sialic acid synthase: NANS.
  myo-Inositol => D-Glucuronate. myo-Inositol + Oxygen <=> D-Glucuronate + H2O (R01184, EC 1.13.99.1). Catalysed by inositol oxygenase: 108904496.
  N-Acetyl-D-glucosamine => N-Acetyl-D-glucosamine 6-phosphate. ATP + N-Acetyl-D-glucosamine <=> ADP + N-Acetyl-D-glucosamine 6-phosphate (R01201, EC 2.7.1.59). Catalysed by N-acetylglucosamine kinase: 108906028.
  UDP-glucose <=> UDP-alpha-D-galactose (R00291, EC 5.1.3.2). Catalysed by UDP-glucose 4-epimerase: 108912960.
  alpha-D-Glucose 6-phosphate <=> D-Fructose 6-phosphate (R13199, EC 5.3.1.9). Catalysed by glucose-6-phosphate isomerase: 108914588.
  D-Fructose => D-Fructose 6-phosphate. ATP + D-Fructose <=> ADP + D-Fructose 6-phosphate (R00760, EC 2.7.1.1). Catalysed by hexokinase: 108909796, 108916327.
  D-Glucosamine => D-Glucosamine 6-phosphate. ATP + D-Glucosamine <=> ADP + D-Glucosamine 6-phosphate (R01961, EC 2.7.1.1). Catalysed by hexokinase: 108909796, 108916327.
  N-Acetyl-D-galactosamine => N-Acetyl-alpha-D-galactosamine 1-phosphate. N-Acetyl-D-galactosamine + ATP <=> N-Acetyl-alpha-D-galactosamine 1-phosphate + ADP (R08967, EC 2.7.1.157). Catalysed by N-acetylgalactosamine kinase: 108913117.

[Modules complete in this genome]
  UDP-Glc biosynthesis, Glc => UDP-Glc (M00549)
  UDP-Gal biosynthesis, Gal => UDP-Gal (M00554)
  UDP-GlcNAc biosynthesis, eukaryotes, Fru-6P => UDP-GlcNAc (M00892)
  GDP-L-Fuc biosynthesis, GDP-Man => GDP-L-Fuc (M01016)
  UDP-GlcNAc biosynthesis, GlcNAc => UDP-GlcNAc (M01003)
  GDP-Man biosynthesis, Man => GDP-Man (M01015)
  GDP-Man biosynthesis, Fru-6P => GDP-Man (M01000)
